Heme synthesis in Escherichia coli O25b H4 ST131 str EC958
Subsystem of AGORA2 Escherichia coli O25b H4 ST131 str EC958, a genome-scale metabolic model of Escherichia coli O25b H4 ST131 str EC958, version 2.01. It holds 9 reactions and 8 genes.

- Fe2+ + Protoporphyrin => 2 H+ + Protoheme in the cytosol. Ferrochelatase, Cytosol, encoded by EC958_RS02480.
- Farnesyl diphosphate + H2O + Protoheme => Heme O + Diphosphate in the cytosol. Heme O synthase (EC 2.5.1.-), encoded by EC958_RS02245.
- L-Glutamate 1-semialdehyde <=> 5-Amino-4-oxopentanoate in the cytosol. glutamate-1-semialdehyde aminotransferase (EC 5.4.3.8), encoded by EC958_RS00880.
- 2 5-Amino-4-oxopentanoate => 2 H2O + H+ + Porphobilinogen in the cytosol. Porphobilinogen Synthase (EC 4.2.1.24), encoded by EC958_RS01965.
- H2O + 4 Porphobilinogen => Hydroxymethylbilane + 4 Ammonium in the cytosol. Hydroxymethylbilane Synthase (EC 2.5.1.61, 4.3.1.8), encoded by EC958_RS21840.
- Hydroxymethylbilane => H2O + Uroporphyrinogen III in the cytosol. Uroporphyrinogen-Iii Synthase (EC 4.2.1.75), encoded by EC958_RS21835.
- 4 H+ + Uroporphyrinogen III => 4 CO2 + Coproporphyrinogen III in the cytosol. Uroporphyrinogen Decarboxylase (Uroporphyrinogen Iii) (EC 4.1.1.37), encoded by EC958_RS22935.
- Coproporphyrinogen III + 2 H+ + O2 => 2 CO2 + 2 H2O + Protoporphyrinogen IX in the cytosol. Coproporphyrinogen Oxidase (O2 Required) (EC 1.3.3.3), encoded by EC958_RS13975.
- UroporphyrinogenI + 4 H+ => 4 CO2 + Coproporphyrinogen I in the cytosol. uroporphyrinogen decarboxylase (uroporphyrinogen I) (EC 4.1.1.37), encoded by EC958_RS22935.